One subsystem of Path2Models BMID000000141117, a genome-scale metabolic model of Xanthomonas campestris pv. campestris (strain B100): 33 reactions and 58 genes.
The model assigns no subsystems; reactions are grouped by the KEGG pathway of their KEGG reaction, so a group may be only a fragment of its pathway. Arrows are two-way because the pipeline did not curate directions.

- beta-D-fructofuranose 6-phosphate(2-) <-> alpha-D-glucose 6-phosphate(2-) in the intracellular. alpha-D-Glucose 6-phosphate ketol-isomerase (EC 5.3.1.9), encoded by xccb100_2492 or MetaCyc_GHW4_2546_MONOMER.
- alpha-D-glucose 6-phosphate(2-) <-> alpha-D-glucose 1-phosphate(2-) in the intracellular. alpha-D-Glucose 1-phosphate 1,6-phosphomutase (EC 5.4.2.10, 5.4.2.2, 5.4.2.5, 5.4.2.6, 5.4.2.8), encoded by xccb100_3729 or xccb100_4041 or MetaCyc_GHW4_3815_MONOMER.
- H(+) + diphosphate(3-) + UDP-D-glucose(2-) <-> H(+) + UTP (3-) + alpha-D-glucose 1-phosphate(2-) in the intracellular. UTP:alpha-D-glucose-1-phosphate uridylyltransferase (EC 2.7.7.9), encoded by xccb100_1992 or MetaCyc_GHW4_2029_MONOMER.
- H2O + UDP-D-glucose(2-) <-> 2 H(+) + UMP(2-) + alpha-D-glucose 1-phosphate(2-) in the intracellular. UDP-glucose glucophosphohydrolase (EC 3.6.1.45, 3.6.1.8, 3.6.1.9), encoded by xccb100_1272.
- H(+) + diphosphate(3-) + CDP-D-glucose(2-) <-> H(+) + CTP(3-) + alpha-D-glucose 1-phosphate(2-) in the intracellular. CTP:alpha-D-glucose-1-phosphate cytidylyltransferase (EC 2.7.7.33), encoded by xccb100_2315.
- H(+) + GTP + alpha-D-glucose 1-phosphate(2-) <-> diphosphate(3-) + GDP-D-glucose in the intracellular. GTP:alpha-D-glucose-1-phosphate guanylyltransferase (EC 2.7.7.34), no gene assigned.
- H(+) + ATP + alpha-D-glucose 1-phosphate(2-) <-> diphosphate(3-) + ADP-D-glucose in the intracellular. ATP:alpha-D-glucose-1-phosphate adenylyltransferase (EC 2.7.7.27), no gene assigned.
- linear maltodextrin + ADP <-> ADP-D-glucose + linear maltodextrin in the intracellular. ADP-glucose:1,4-alpha-D-glucan 4-alpha-D-glucosyltransferase (EC 2.4.1.21), encoded by xccb100_0440.
- linear maltodextrin <-> starch in the intracellular. 1,4-alpha-D-Glucan:1,4-alpha-D-glucan 6-alpha-D-(1,4-alpha-D-glucano)-transferase (EC 2.4.1.18), encoded by xccb100_0150 or xccb100_0441.
- starch <-> starch + H2O in the intracellular. 1,4-alpha-D-Glucan glucanohydrolase (EC 3.2.1.1), encoded by xccb100_0149 or xccb100_3608.
- alpha,alpha-trehalose <-> starch in the intracellular. R09995, encoded by xccb100_0442 or xccb100_0444 or xccb100_0446 or xccb100_1078.
- maltose <-> D-glucopyranose + linear maltodextrin in the intracellular. 1,4-alpha-D-Glucan:1,4-alpha-D-glucan 4-alpha-D-glycosyltransferase (EC 2.4.1.25), encoded by xccb100_0443 or xccb100_1014 or xccb100_1697 or xccb100_1699.
- sucrose + linear maltodextrin <-> beta-D-fructofuranose + linear maltodextrin in the intracellular. Sucrose:1,4-alpha-D-glucan 4-alpha-D-glucosyltransferase (EC 2.4.1.4), encoded by xccb100_0838.
- linear maltodextrin + phosphate <-> alpha-maltose 1-phosphate + linear maltodextrin in the intracellular. alpha-maltose 1-phosphate:(1->4)-alpha-D-glucan 4-alpha-D-maltosyltransferase (EC 2.4.99.16), encoded by xccb100_0148.
- H(+) + ADP + beta-D-fructofuranose 6-phosphate(2-) <-> beta-D-fructofuranose + ATP in the intracellular. ATP:D-fructose 6-phosphotransferase (EC 2.7.1.1, 2.7.1.4), encoded by xccb100_2763.
- sucrose + H2O <-> beta-D-fructofuranose + alpha-D-glucose in the intracellular. sucrose alpha-glucohydrolase (EC 3.2.1.20, 3.2.1.21, 3.2.1.22, 3.2.1.26, 3.2.1.48), encoded by xccb100_1014 or xccb100_1697 or xccb100_1699 or MetaCyc_GHW4_856_MONOMER.
- H(+) + alpha-D-glucose 6-phosphate(2-) + ADP <-> ATP + alpha-D-glucose in the intracellular. ATP:alpha-D-glucose 6-phosphotransferase (EC 2.7.1.1, 2.7.1.2), encoded by xccb100_1209 or xccb100_1267 or xccb100_2041.
- H2O + D-glucoside <-> a primary alcohol + alpha-D-glucose in the intracellular. D-Glucoside glucohydrolase (EC 3.2.1.21), encoded by xccb100_1260 or xccb100_2489 or xccb100_2894 or xccb100_3255 or xccb100_3999 or xccb100_4311.
- maltose + H2O <-> 2 alpha-D-glucose in the intracellular. maltose glucohydrolase (EC 3.2.1.20), encoded by xccb100_1014 or xccb100_1697 or xccb100_1699 or xccb100_0443.
- H2O + alpha-D-glucose 6-phosphate(2-) <-> phosphate + alpha-D-glucose in the intracellular. alpha-D-Glucose 6-phosphate phosphohydrolase (EC 3.1.3.9), encoded by xccb100_1209 or xccb100_1267 or xccb100_2041.
- alpha,alpha-trehalose + H2O <-> 2 D-glucopyranose in the intracellular. alpha,alpha-trehalose glucohydrolase (EC 3.2.1.28), encoded by xccb100_0667.
- H(+) + UDP + alpha,alpha-trehalose 6-phosphate(2-) <-> alpha-D-glucose 6-phosphate(2-) + UDP-D-glucose(2-) in the intracellular. UDPglucose:D-glucose-6-phosphate 1-alpha-D-glucosyltransferase (EC 2.4.1.15), encoded by xccb100_1111 or MetaCyc_GHW4_1135_MONOMER.
- H2O + UDP-D-glucose(2-) + 2 NAD(+) <-> 3 H(+) + 2 NADH(2-) + UDP-alpha-D-glucuronate(3-) in the intracellular. UDP-glucose:NAD+ 6-oxidoreductase (EC 1.1.1.22), encoded by xccb100_2769 or MetaCyc_GHW4_2442_MONOMER or MetaCyc_GHW4_2830_MONOMER.
- UDP-alpha-D-galacturonate <-> UDP-alpha-D-glucuronate(3-) in the intracellular. UDP-glucuronate 4-epimerase (EC 5.1.3.6), encoded by xccb100_4037 or MetaCyc_GHW4_4130_MONOMER.
- H2O + a pectin <-> methanol + Pectate in the intracellular. Pectin pectylhydrolase (EC 3.1.1.11), encoded by xccb100_0130 or xccb100_1913.
- H2O + Pectate <-> alpha-D-galacturonate + Pectate in the intracellular. Poly(1,4-alpha-D-galacturonate) galacturonohydrolase (EC 3.2.1.15, 3.2.1.67), encoded by xccb100_0738 or xccb100_1912.
- H2O + alpha,alpha-trehalose 6-phosphate(2-) <-> alpha,alpha-trehalose + phosphate in the intracellular. Trehalose-6-phosphate phosphohydrolase (EC 3.1.3.12), encoded by xccb100_1113 or MetaCyc_GHW4_1137_MONOMER.
- alpha,alpha-trehalose <-> maltose in the intracellular. Maltose alpha-D-glucosylmutase (EC 5.4.99.16, 5.4.99.6), encoded by xccb100_0149.
- beta-D-glucose 1-phosphate(2-) <-> beta-D-glucose 6-phosphate(2-) in the intracellular. beta-D-Glucose 1-phosphate 1,6-phosphomutase (EC 5.4.2.6), no gene assigned.
- H2O + Cellulose <-> beta-D-glucose + Cellulose in the intracellular. 1,4-beta-D-Glucan glucohydrolase (EC 3.2.1.21), encoded by xccb100_1260 or xccb100_2489 or xccb100_2894 or xccb100_3255 or xccb100_3999 or xccb100_4311.
- H2O + cellobiose <-> 2 beta-D-glucose in the intracellular. cellobiose glucohydrolase (EC 3.2.1.21), encoded by xccb100_1260 or xccb100_2489 or xccb100_2894 or xccb100_3255 or xccb100_3999 or xccb100_4311.
- H2O + Cellulose <-> cellobiose + Cellulose in the intracellular. 1,4-(1,3;1,4)-beta-D-Glucan 4-glucanohydrolase (EC 3.2.1.4, 3.2.1.91), encoded by xccb100_0029 or xccb100_0030 or xccb100_0031 or xccb100_0675 or xccb100_1785.
- H2O + 1,4-beta-D-Xylan <-> D-xylose + 1,4-beta-D-Xylan in the intracellular. D-xylose xylohydrolase (EC 3.2.1.37), encoded by xccb100_3161 or xccb100_4166 or xccb100_4266 or xccb100_4310.

Subsystem: Starch and sucrose metabolism